One subsystem of filtered-Reactions.tbl (DriesClose/Validation-PaRMMoSaHN), a genome-scale metabolic model of an organism or community that the file does not name: 24 reactions and 1 gene.

1. 2,5-dioxopentanoate:NADP+ 5-oxidoreductase, EC 1.2.1.3, 1.1.1.70
   H2O + NADP + 2,5-Dioxopentanoate <=> 2 H+ + 2-Oxoglutarate + NADPH  (cytosol)
   Genes: KDHFCO_12640

2. Acetaldehyde:NAD+ oxidoreductase, EC 1.2.1.3, 1.1.1.70
   H2O + NAD + Acetaldehyde => 2 H+ + NADH + Acetate  (cytosol)
   Genes: KDHFCO_12640

3. 3-aminopropanal:NAD+ oxidoreductase, EC 1.2.1.3, 1.1.1.70
   2 H+ + NADH + beta-Alanine <=> H2O + NAD + 3-Aminopropanal  (cytosol)
   Genes: KDHFCO_12640

4. D-Glyceraldehyde:NAD+ oxidoreductase, EC 1.2.1.3, 1.1.1.70
   H2O + NAD + D-Glyceraldehyde => 2 H+ + NADH + Glycerate  (cytosol)
   Genes: KDHFCO_12640

5. 4-Aminobutyraldehyde:NAD+ oxidoreductase, EC 1.2.1.3, 1.1.1.70
   H2O + NADP + 4-Aminobutanal => 2 H+ + NADPH + GABA  (cytosol)
   Genes: KDHFCO_12640

6. 4-aminobutanal:NAD+ 1-oxidoreductase, EC 1.2.1.3, 1.1.1.70
   H2O + NAD + 4-Aminobutanal => 2 H+ + NADH + GABA  (cytosol)
   Genes: KDHFCO_12640

7. Indole-3-acetaldehyde:NAD+ oxidoreductase, EC 1.2.1.3, 1.1.1.70
   H2O + NAD + Indoleacetaldehyde <=> 2 H+ + NADH + Indoleacetate  (cytosol)
   Genes: KDHFCO_12640

8. 2-Propyn-1-al:NAD+ oxidoreductase, EC 1.2.1.3, 1.1.1.70
   H2O + NAD + 2-Propyn-1-al <=> 2 H+ + NADH + Propynoate  (cytosol)
   Genes: KDHFCO_12640

9. D-Glucuronolactone:NAD+ oxidoreductase, EC 1.2.1.3, 1.1.1.70
   2 H2O + NAD + Glucurone => 3 H+ + NADH + D-Glucarate  (cytosol)
   Genes: KDHFCO_12640

10. 4-Trimethylammoniobutanal:NAD+ 1-oxidoreductase, EC 1.2.1.3, 1.1.1.70
   H2O + NAD + 4-Trimethylammoniobutanal <=> 2 H+ + NADH + gamma-butyrobetaine  (cytosol)
   Genes: KDHFCO_12640

11. 3,4-Dihydroxyphenylacetaldehyde:NAD+ oxidoreductase, EC 1.2.1.3, 1.1.1.70
   H2O + NAD + Protocatechuatealdehyde <=> 2 H+ + NADH + Homoprotocatechuate  (cytosol)
   Genes: KDHFCO_12640

12. (S)-Methylmalonate semialdehyde:NAD+ oxidoreductase, EC 1.2.1.3, 1.1.1.70
   H2O + NAD + 3-Oxo-2-methylpropanoate <=> 2 H+ + NADH + Methylmalonate  (cytosol)
   Genes: KDHFCO_12640

13. Imidazole acetaldehyde:NAD+ oxidoreductase, EC 1.2.1.3, 1.1.1.70
   H2O + NAD + Imidazole acetaldehyde <=> 2 H+ + NADH + 4-Imidazoleacetate  (cytosol)
   Genes: KDHFCO_12640

14. 3alpha,7alpha-Dihydroxy-5beta-cholestan-26-al:NAD+ oxidoreductase, EC 1.2.1.3, 1.1.1.70
   H2O + NAD + 3alpha,7alpha-Dihydroxy-5beta-cholestan-26-al <=> 2 H+ + NADH + 3alpha,7alpha-Dihydroxy-5beta-cholestanate  (cytosol)
   Genes: KDHFCO_12640

15. 3,4-Dihydroxymandelaldehyde:NAD+ oxidoreductase, EC 1.2.1.3, 1.1.1.70
   H2O + NAD + 3,4-Dihydroxymandelaldehyde <=> 2 H+ + NADH + Dihydroxymandelic acid  (cytosol)
   Genes: KDHFCO_12640

16. 3-Methoxy-4-hydroxyphenylglycolaldehyde:NAD+ oxidoreductase, EC 1.2.1.3, 1.1.1.70
   H2O + NAD + 3-Methoxy-4-hydroxyphenylglycolaldehyde <=> 2 H+ + NADH + Vanillylmandelic acid  (cytosol)
   Genes: KDHFCO_12640

17. 5-Hydroxyindoleacetaldehyde:NAD+ oxidoreductase, EC 1.2.1.3, 1.1.1.70
   H2O + NAD + 5-Hydroxyindoleacetaldehyde <=> 2 H+ + NADH + 5-Hydroxyindoleacetate  (cytosol)
   Genes: KDHFCO_12640

18. N4-Acetylaminobutanal:NAD+ oxidoreductase, EC 1.2.1.3, 1.1.1.70
   H2O + NAD + N4-Acetylaminobutanal <=> 2 H+ + NADH + 4-Acetamidobutanoate  (cytosol)
   Genes: KDHFCO_12640

19. Chloroacetaldehyde:NAD+ oxidoreductase, EC 1.2.1.3, 1.1.1.70
   H2O + NAD + 2-Chloroethanal <=> 2 H+ + NADH + Chloroacetic acid  (cytosol)
   Genes: KDHFCO_12640

20. Aldehyde:NAD+ oxidoreductase, EC 1.2.1.3, 1.1.1.70
   H2O + NAD + Perillaldehyde <=> 2 H+ + NADH + Perillic acid  (cytosol)
   Genes: KDHFCO_12640

21. 1-octanal dehydrogenase (NAD+), EC 1.2.1.3, 1.1.1.70
   H2O + NAD + octanal <=> 2 H+ + NADH + octanoate  (cytosol)
   Genes: KDHFCO_12640

22. aldehyde dehydrogenase, putative / antiquitin, putative, EC 1.2.1.3, 1.1.1.70
   H2O + NADP + Acetaldehyde => 2 H+ + NADPH + Acetate  (cytosol)
   Genes: KDHFCO_12640

23. 3-Butyn-1-al:NAD+ oxidoreductase, EC 1.2.1.3, 1.1.1.70
   H2O + NAD + 3-Butyn-1-al <=> 2 H+ + NADH + 3-Butynoate  (cytosol)
   Genes: KDHFCO_12640

24. ALDEHYDE DEHYDROGENASE, EC 1.2.1.3, 1.1.1.70
   H2O + NAD + 2-Oxopropanal => 2 H+ + Pyruvate + NADH  (cytosol)
   Genes: KDHFCO_12640

Subsystem: alkane oxidation